A KEGG organism pathway
Organism: Campylobacter lari subsp. concheus LMG 11760 (Prokaryotes > Bacteria > Campylobacterota > Campylobacter)
Derived from the reference map by orthology, which does not show that the pathway is active here.
Only part of this genome's gene assignments is listed here.

[Interactions and regulation (reference wiring, genes placed by orthology)]
CONCH_1329 [blaOXA-493] inhibits beta-Lactam antibiotics.
beta-Lactam antibiotics inhibits pbpA, mrdA, ftsI and the complex of CONCH_0941 [acrB] + cmeA/CONCH_0940 [acrA] + cmeC.

[Genes]
CONCH_0940: RND family efflux transporter, membrane fusion subunit [K03585]
cmeA (CONCH_1503): multidrug efflux system CmeABC, periplasmic fusion protein CmeA [K03585]
ftsI (CONCH_1022): cell division protein FtsI / penicillin-binding protein [K03587; EC 3.4.16.4]
pbpA (CONCH_1028): penicillin-binding protein 1A [K05366; EC 2.4.99.28, 3.4.16.4]
mrdA (CONCH_0670): penicillin-binding protein 2 [K05515; EC 3.4.16.4]
CONCH_0941: efflux system, integral membrane component [K18138]
cmeC (CONCH_1505): multidrug efflux system CmeABC, outer membrane lipoprotein CmeC [K18139]
CONCH_1329: class D beta-lactamase [K22333; EC 3.5.2.6]

Name of this pathway: beta-Lactam resistance - Campylobacter lari subsp. concheus LMG 11760
KEGG pathway cll01501
Class: Human Diseases > Drug resistance: antimicrobial
